Starch and sucrose metabolism in an organism or community that the file does not name
Subsystem of 24_shewanella_putrefaciens_gca_002157365 (hariszaf/metabolic_toy_model), a genome-scale metabolic model of an organism or community that the file does not name. It holds 8 reactions and 6 genes.
The model file names no subsystems; reactions are grouped by the subsystem or pathway that their identifiers have in BiGG, VMH, KEGG or MetaCyc, so a group may be only a fragment of its pathway.

- H2O + Amylotriose <=> D-Glucose + Maltose in the cytosol. Maltodextrin glucosidase (maltotriose) (EC 2.4.1.8, 3.2.1.20), encoded by ENSB:xnhEXxaMZ5pAwcA.
- Maltose + Maltotetraose <=> D-Glucose + Maltopentaose in the cytosol. Amylomaltase (maltotetraose) (EC 2.4.1.25, 2.4.1.8, 3.2.1.20), encoded by ENSB:PeyWPMBPnho22N3.
- Phosphate + Maltose <=> D-Glucose + beta-D-Glucose 1-phosphate in the cytosol. Maltose:phosphate 1-beta-D-glucosyltransferase (EC 2.4.1.8), encoded by ENSB:0wvG72B4ex1Rgcj.
- Maltose + Maltopentaose <=> D-Glucose + Maltohexaose in the cytosol. Amylomaltase (maltopentaose) (EC 2.4.1.25, 2.4.1.8, 3.2.1.20), encoded by ENSB:PeyWPMBPnho22N3.
- Maltose + Amylotriose <=> D-Glucose + Maltotetraose in the cytosol. Amylomaltase (maltotriose) (EC 2.4.1.25, 2.4.1.8, 3.2.1.20), encoded by ENSB:PeyWPMBPnho22N3.
- H2O + Maltose => 2 D-Glucose in the cytosol. maltose glucohydrolase (EC 3.2.1.20), encoded by ENSB:xnhEXxaMZ5pAwcA or ENSB:WejbGTTuz6Hih2k.
- Phosphate + Sucrose <=> D-Fructose + Glucose-1-phosphate in the cytosol. sucrose:phosphate alpha-D-glucosyltransferase (EC 2.4.1.7), encoded by ENSB:FcRpAjhTLt3YRbH.
- ATP + Glucose-1-phosphate => PPi + ADPglucose in the cytosol. ATP:alpha-D-glucose-1-phosphate adenylyltransferase (EC 2.7.7.27), encoded by ENSB:7SNf0X_XDWl-W4V.

Genes: ENSB:xnhEXxaMZ5pAwcA, ENSB:WejbGTTuz6Hih2k, ENSB:PeyWPMBPnho22N3, ENSB:7SNf0X_XDWl-W4V, ENSB:0wvG72B4ex1Rgcj, ENSB:FcRpAjhTLt3YRbH